Pathway: Terpenoid backbone biosynthesis - Bacillus cereus G9842
KEGG pathway bcg00900
Organism: Bacillus cereus G9842 (Prokaryotes > Bacteria > Bacilli > Bacillus)
Genes are placed on KEGG's reference pathway by orthology. The organism may not use every step.
Class: Metabolism > Metabolism of terpenoids and polyketides

[C5 isoprenoid biosynthesis, non-mevalonate pathway (module M00096, complete in this genome)]
1. D-Glyceraldehyde 3-phosphate + Pyruvate <=> 1-Deoxy-D-xylulose 5-phosphate. Pyruvate + D-Glyceraldehyde 3-phosphate <=> 1-Deoxy-D-xylulose 5-phosphate + CO2 (R05636, EC 2.2.1.7). Catalysed by 1-deoxy-D-xylulose-5-phosphate synthase: dxs (BCG9842_B0947).
2. 1-Deoxy-D-xylulose 5-phosphate => 2-C-Methyl-D-erythritol 4-phosphate. 2-C-Methyl-D-erythritol 4-phosphate + NADP+ <=> 1-Deoxy-D-xylulose 5-phosphate + NADPH + H+ (R05688, EC 1.1.1.267). Catalysed by 1-deoxy-D-xylulose-5-phosphate reductoisomerase: dxr1 (BCG9842_B1872), dxr2 (BCG9842_B1325).
3. 2-C-Methyl-D-erythritol 4-phosphate => 4-(Cytidine 5'-diphospho)-2-C-methyl-D-erythritol. 2-C-Methyl-D-erythritol 4-phosphate + CTP <=> 4-(Cytidine 5'-diphospho)-2-C-methyl-D-erythritol + Diphosphate (R05633, EC 2.7.7.60). Catalysed by 2-C-methyl-D-erythritol 4-phosphate cytidylyltransferase: ispD (BCG9842_B5220).
4. 4-(Cytidine 5'-diphospho)-2-C-methyl-D-erythritol => 2-Phospho-4-(cytidine 5'-diphospho)-2-C-methyl-D-erythritol. 4-(Cytidine 5'-diphospho)-2-C-methyl-D-erythritol + ATP <=> 2-Phospho-4-(cytidine 5'-diphospho)-2-C-methyl-D-erythritol + ADP (R05634, EC 2.7.1.148). Catalysed by 4-diphosphocytidyl-2-C-methyl-D-erythritol kinase: ispE (BCG9842_B5266).
5. 2-Phospho-4-(cytidine 5'-diphospho)-2-C-methyl-D-erythritol => 2-C-Methyl-D-erythritol 2,4-cyclodiphosphate. 2-Phospho-4-(cytidine 5'-diphospho)-2-C-methyl-D-erythritol <=> 2-C-Methyl-D-erythritol 2,4-cyclodiphosphate + CMP (R05637, EC 4.6.1.12). Catalysed by 2-C-methyl-D-erythritol 2,4-cyclodiphosphate synthase: ispF (BCG9842_B5219).
6. 2-C-Methyl-D-erythritol 2,4-cyclodiphosphate => 1-Hydroxy-2-methyl-2-butenyl 4-diphosphate. 2-C-Methyl-D-erythritol 2,4-cyclodiphosphate + 2 Reduced ferredoxin <=> 1-Hydroxy-2-methyl-2-butenyl 4-diphosphate + H2O + 2 Oxidized ferredoxin (R08689, EC 1.17.7.1). Catalysed by (E)-4-hydroxy-3-methylbut-2-enyl-diphosphate synthase: gcpE (BCG9842_B0840). Alternatively: 1-Hydroxy-2-methyl-2-butenyl 4-diphosphate + H2O + Oxidized flavodoxin <=> 2-C-Methyl-D-erythritol 2,4-cyclodiphosphate + Reduced flavodoxin (R10859, EC 1.17.7.3). Catalysed by (E)-4-hydroxy-3-methylbut-2-enyl-diphosphate synthase: gcpE.
7. 1-Hydroxy-2-methyl-2-butenyl 4-diphosphate => Isopentenyl diphosphate. 1-Hydroxy-2-methyl-2-butenyl 4-diphosphate + 2 Reduced ferredoxin + 2 H+ <=> Isopentenyl diphosphate + 2 Oxidized ferredoxin + H2O (R05884, EC 1.17.7.4). Catalysed by 4-hydroxy-3-methylbut-2-en-1-yl diphosphate reductase: lytB (BCG9842_B0831).
8. Isopentenyl diphosphate <=> Dimethylallyl diphosphate (R01123, EC 5.3.3.2). Catalysed by isopentenyl-diphosphate Delta-isomerase: BCG9842_B3790.

[C10-C20 isoprenoid biosynthesis, bacteria (module M00364, complete in this genome)]
1. Dimethylallyl diphosphate + Isopentenyl diphosphate => Geranyl diphosphate. Dimethylallyl diphosphate + Isopentenyl diphosphate <=> Diphosphate + Geranyl diphosphate (R01658, EC 2.5.1.1). Catalysed by geranylgeranyl diphosphate synthase, type II: ispA (BCG9842_B0946).
2. Geranyl diphosphate + Isopentenyl diphosphate => trans,trans-Farnesyl diphosphate. Geranyl diphosphate + Isopentenyl diphosphate <=> Diphosphate + trans,trans-Farnesyl diphosphate (R02003, EC 2.5.1.10). Catalysed by geranylgeranyl diphosphate synthase, type II: ispA.
3. trans,trans-Farnesyl diphosphate + Isopentenyl diphosphate => Geranylgeranyl diphosphate. trans,trans-Farnesyl diphosphate + Isopentenyl diphosphate <=> Diphosphate + Geranylgeranyl diphosphate (R02061, EC 2.5.1.29). Catalysed by geranylgeranyl diphosphate synthase, type II: ispA.

[Further reactions]
  Acetyl-CoA <=> Acetoacetyl-CoA. 2 Acetyl-CoA <=> CoA + Acetoacetyl-CoA (R00238, EC 2.3.1.9). Catalysed by acetyl-CoA C-acetyltransferase: BCG9842_B5485, BCG9842_B1582, BCG9842_B1109.
  1-Hydroxy-2-methyl-2-butenyl 4-diphosphate => Dimethylallyl diphosphate. Dimethylallyl diphosphate + 2 Oxidized ferredoxin + H2O <=> 1-Hydroxy-2-methyl-2-butenyl 4-diphosphate + 2 Reduced ferredoxin + 2 H+ (R08210, EC 1.17.7.4). Catalysed by 4-hydroxy-3-methylbut-2-en-1-yl diphosphate reductase: lytB.
  trans,trans-Farnesyl diphosphate => di-trans,poly-cis-Undecaprenyl diphosphate. trans,trans-Farnesyl diphosphate + 8 Isopentenyl diphosphate <=> di-trans,poly-cis-Undecaprenyl diphosphate + 8 Diphosphate (R06447, EC 2.5.1.31). Catalysed by undecaprenyl diphosphate synthase: uppS (BCG9842_B1323).
  trans,trans-Farnesyl diphosphate => all-trans-Heptaprenyl diphosphate. trans,trans-Farnesyl diphosphate + 4 Isopentenyl diphosphate <=> all-trans-Heptaprenyl diphosphate + 4 Diphosphate (R09247, EC 2.5.1.30). Catalysed by heptaprenyl diphosphate synthase component 1: BCG9842_B3777; heptaprenyl diphosphate synthase component 2: hepT (BCG9842_B3775).

[Modules complete in this genome]
  C10-C20 isoprenoid biosynthesis, bacteria (M00364)
  C5 isoprenoid biosynthesis, non-mevalonate pathway (M00096)
